# Cardiolipin Biosynthesis CL(10:0/i-13:0/22:0/i-22:0) (PW182486)

Organism: Homo sapiens
Category: Metabolic

## Description
Cardiolipin (CL) is an important component of the inner mitochondrial membrane where it constitutes about 20% of the total lipid composition. It is essential for the optimal function of numerous enzymes that are involved in mitochondrial energy metabolism (Wikipedia). Cardiolipin biosynthesis occurs mainly in the mitochondria, but there also exists an alternative synthesis route for CDP-diacylglycerol that takes place in the endoplasmic reticulum. This second route may supplement this pathway. All membrane-localized enzymes are coloured dark green in the image. First, dihydroxyacetone phosphate (or glycerone phosphate) from glycolysis is used by the cytosolic enzyme glycerol-3-phosphate dehydrogenase [NAD(+)] to synthesize sn-glycerol 3-phosphate. Second, the mitochondrial outer membrane enzyme glycerol-3-phosphate acyltransferase esterifies an acyl-group to the sn-1 position of sn-glycerol 3-phosphate to form 1-acyl-sn-glycerol 3-phosphate (lysophosphatidic acid or LPA). Third, the enzyme 1-acyl-sn-glycerol-3-phosphate acyltransferase converts LPA into phosphatidic acid (PA or 1,2-diacyl-sn-glycerol 3-phosphate) by esterifying an acyl-group to the sn-2 position of the glycerol backbone. PA is then transferred to the inner mitochondrial membrane to continue cardiolipin synthesis. Fourth, magnesium-dependent phosphatidate cytidylyltransferase catalyzes the conversion of PA into CDP-diacylglycerol. Fifth, CDP-diacylglycerol--glycerol-3-phosphate 3-phosphatidyltransferase synthesizes phosphatidylglycerophosphate (PGP). Sixth, phosphatidylglycerophosphatase and protein-tyrosine phosphatase dephosphorylates PGP to form phosphatidylglycerol (PG). Last, cardiolipin synthase catalyzes the synthesis of cardiolipin by transferring a phosphatidyl group from a second CDP-diacylglycerol to PG. It requires a divalent metal cation cofactor.

## References
PMID 16678169, PMID 21173190, PMID 22409430, PMID 16460752